Streptomycin biosynthesis in Deinococcus radiopugnans
Subsystem of KBase model GCF_000800395.1, a genome-scale metabolic model of Deinococcus radiopugnans. It holds 5 reactions and 5 genes.
The model file names no subsystems; reactions are grouped by the subsystem or pathway that their identifiers have in BiGG, VMH, KEGG or MetaCyc, so a group may be only a fragment of its pathway.

reaction | equation | compartment | EC | gene rule | PMID
rxn01675_c0: dTTP:alpha-D-glucose-1-phosphate thymidylyltransferase | Glucose-1-phosphate + TTP ⇌ PPi + dTDPglucose | cytosol | 2.7.7.24 | QR90_RS13285 and QR90_RS13375 | -
rxn01997_c0: dTDPglucose 4,6-hydro-lyase | dTDPglucose → H2O + dTDP-4-oxo-6-deoxy-D-glucose | cytosol | 4.2.1.46 | QR90_RS13290 | -
rxn02000_c0: dTDP-4-dehydro-6-deoxy-D-glucose 3,5-epimerase | dTDP-4-oxo-6-deoxy-D-glucose → dTDP-4-oxo-L-rhamnose | cytosol | 5.1.3.13 | - | -
rxn02003_c0: dTDP-6-deoxy-L-mannose:NADP+ 4-oxidoreductase | NADP + dTDP-rhamnose ⇌ NADPH + H+ + dTDP-4-oxo-L-rhamnose | cytosol | 1.1.1.133 | QR90_RS13275 | -
rxn00883_c0: 1D-myo-Inositol 3-phosphate phosphohydrolase | H2O + Inositol 3-phosphate → Phosphate + L-Inositol | cytosol | 3.1.3.25 | QR90_RS00700 | -